Pantothenate and CoA biosynthesis - Clostridioides difficile 630Derm
KEGG pathway pdf00770
Organism: Clostridioides difficile 630Derm (Prokaryotes > Bacteria > Clostridia > Clostridioides)
Genes are placed on KEGG's reference pathway by orthology. The organism may not use every step.
Class: Metabolism > Metabolism of cofactors and vitamins

[Coenzyme A biosynthesis, pantothenate => CoA (module M00120, complete in this genome)]
(1) Pantothenate => D-4'-Phosphopantothenate. ATP + Pantothenate <=> ADP + D-4'-Phosphopantothenate (R03018, EC 2.7.1.33). Catalysed by type III pantothenate kinase: coaX (CD630DERM_35550).
(2) D-4'-Phosphopantothenate => (R)-4'-Phosphopantothenoyl-L-cysteine. CTP + D-4'-Phosphopantothenate + L-Cysteine <=> CMP + Diphosphate + (R)-4'-Phosphopantothenoyl-L-cysteine (R04231, EC 6.3.2.5). Catalysed by phosphopantothenoylcysteine decarboxylase / phosphopantothenate---cysteine ligase: coaBC (CD630DERM_25870).
(3) (R)-4'-Phosphopantothenoyl-L-cysteine => Pantetheine 4'-phosphate. (R)-4'-Phosphopantothenoyl-L-cysteine <=> Pantetheine 4'-phosphate + CO2 (R03269, EC 4.1.1.36). Catalysed by phosphopantothenoylcysteine decarboxylase / phosphopantothenate---cysteine ligase: coaBC.
(4) Pantetheine 4'-phosphate <=> Dephospho-CoA. ATP + Pantetheine 4'-phosphate <=> Diphosphate + Dephospho-CoA (R03035, EC 2.7.7.3). Catalysed by pantetheine-phosphate adenylyltransferase: coaD (CD630DERM_25580).
(5) Dephospho-CoA => CoA. ATP + Dephospho-CoA <=> ADP + CoA (R00130, EC 2.7.1.24). Catalysed by dephospho-CoA kinase: coaE (CD630DERM_11290).

[Pantothenate biosynthesis, 2-oxoisovalerate/spermine => pantothenate (module M00913, partly present)]
(1) 3-Methyl-2-oxobutanoic acid => 2-Dehydropantoate. 5,10-Methylenetetrahydrofolate + 3-Methyl-2-oxobutanoic acid + H2O <=> Tetrahydrofolate + 2-Dehydropantoate (R01226, EC 2.1.2.11). Catalysed by 3-methyl-2-oxobutanoate hydroxymethyltransferase: panB (CD630DERM_15130).
(2) 2-Dehydropantoate <=> (R)-Pantoate. (R)-Pantoate + NADP+ <=> 2-Dehydropantoate + NADPH + H+ (R02472, EC 1.1.1.169). Catalysed by 2-dehydropantoate 2-reductase: CD630DERM_01880.
(3) New starting compound: Spermine => 3-Aminopropanal. Reaction R09076. No gene is listed for this step.
(4) 3-Aminopropanal => beta-Alanine. 3-Aminopropanal + NAD+ + H2O <=> beta-Alanine + NADH + H+ (R00904, EC 1.2.1.3). Catalysed by aldehyde dehydrogenase (NAD+): aldH (CD630DERM_22060).
(5) (R)-Pantoate + beta-Alanine => Pantothenate. ATP + (R)-Pantoate + beta-Alanine <=> AMP + Diphosphate + Pantothenate (R02473, EC 6.3.2.1). Catalysed by pantoate--beta-alanine ligase: panC (CD630DERM_15120).

[Further reactions]
- CoA + Apo-[acyl-carrier protein] => Acyl-carrier protein + Adenosine 3',5'-bisphosphate. CoA + Apo-[acyl-carrier protein] <=> Adenosine 3',5'-bisphosphate + Acyl-carrier protein (R01625, EC 2.7.8.7). Catalysed by holo-[acyl-carrier protein] synthase: acpS (CD630DERM_34660).
- Pyruvate => (S)-2-Acetolactate. (S)-2-Acetolactate + CO2 <=> 2 Pyruvate (R00226, EC 2.2.1.6). Catalysed by acetolactate synthase I/II/III large subunit: ilvB (CD630DERM_15660).
- (S)-2-Acetolactate => (R)-2,3-Dihydroxy-3-methylbutanoate. (R)-2,3-Dihydroxy-3-methylbutanoate + NADP+ <=> (S)-2-Acetolactate + NADPH + H+ (R04439, EC 1.1.1.86). Catalysed by ketol-acid reductoisomerase: ilvC (CD630DERM_15650).
- (R)-2,3-Dihydroxy-3-methylbutanoate => 3-Methyl-2-oxobutanoic acid. (R)-2,3-Dihydroxy-3-methylbutanoate <=> 3-Methyl-2-oxobutanoic acid + H2O (R04441, EC 4.2.1.9). Catalysed by dihydroxy-acid dehydratase: ilvD (CD630DERM_20140).
- 5,6-Dihydrouracil => 3-Ureidopropionate. 5,6-Dihydrouracil + H2O <=> 3-Ureidopropionate (R02269, EC 3.5.2.2). Catalysed by dihydropyrimidinase: CD630DERM_31780, CD630DERM_20830.
- Pantetheine => Pantetheine 4'-phosphate. ATP + Pantetheine <=> ADP + Pantetheine 4'-phosphate (R02971, EC 2.7.1.33). Catalysed by type III pantothenate kinase: coaX.
- N-((R)-Pantothenoyl)-L-cysteine => (R)-4'-Phosphopantothenoyl-L-cysteine. ATP + N-((R)-Pantothenoyl)-L-cysteine <=> ADP + (R)-4'-Phosphopantothenoyl-L-cysteine (R04391, EC 2.7.1.33). Catalysed by type III pantothenate kinase: coaX.

[Compounds on the reference map, across all species]
CoA; Pyruvate; L-Aspartate; Adenosine 3',5'-bisphosphate; L-Cysteine; beta-Alanine; Uracil; 3-Methyl-2-oxobutanoic acid; L-Valine; Acyl-carrier protein; 5,6-Dihydrouracil; (R)-Pantoate; Spermine; Pantetheine; Pantothenate; Dephospho-CoA; 2-Dehydropantoate; (R)-4-Dehydropantoate; (R)-3,3-Dimethylmalate; Pantetheine 4'-phosphate; 3-Ureidopropionate; D-4'-Phosphopantothenate; Apo-[acyl-carrier protein]; N-((R)-Pantothenoyl)-L-cysteine; (R)-2,3-Dihydroxy-3-methylbutanoate; (R)-4'-Phosphopantothenoyl-L-cysteine; 3-Aminopropanal; Pantothenol; (S)-2-Acetolactate; (R)-4-Phosphopantoate

[Modules complete in this genome]
- Coenzyme A biosynthesis, pantothenate => CoA (M00120)

[Related pathways]
- Glycolysis / Gluconeogenesis; Pyrimidine metabolism; Alanine, aspartate and glutamate metabolism; Cysteine and methionine metabolism; Arginine and proline metabolism; beta-Alanine metabolism; Propanoate metabolism
